One subsystem of GCA_001314995.1 (dienerlab/2026_strain_course), a genome-scale metabolic model of an organism or community that the file does not name: 10 reactions and 6 genes.

reaction | equation | compartment | EC | gene rule | PMID
Butanoate:CoA ligase (AMP-forming) | ATP + CoA + Butyrate => H+ + AMP + PPi + Butyryl-CoA | cytosol | 6.2.1.2, 6.2.1.3 | CP012938_1_2779 or CP012938_1_3602 or CP012938_1_3805 | -
(3R)-3-Hydroxyacyl-CoA:NADP+ oxidoreductase | NADP + (R)-3-Hydroxyacyl-CoA <=> H+ + NADPH + 3-Oxoacyl-CoA | cytosol | 1.1.1.36 | CP012938_1_2075 | -
3_Hydroxybutyryl_CoA_reductase | NAD + M_3_Hydroxybutyryl_CoA <=> 2 H+ + NADH + Acetoacetyl-CoA | cytosol | 1.1.1.36 | CP012938_1_2075 or CP012938_1_3838 or CP012938_1_4009 | -
(R)-3-Hydroxybutanoyl-CoA:NADP+ oxidoreductase | H+ + NADPH + Acetoacetyl-CoA => NADP + (R)-3-Hydroxybutanoyl-CoA | cytosol | 1.1.1.36 | CP012938_1_2075 or CP012938_1_3838 or CP012938_1_4009 | -
(S)-3-Hydroxybutanoyl-CoA:NADP+ oxidoreductase | 2 H+ + NADPH + Acetoacetyl-CoA => NADP + 3-Hydroxybutanoyl-CoA | cytosol | 1.1.1.36 | CP012938_1_2075 or CP012938_1_3838 or CP012938_1_4009 | -
(3R)-3-Hydroxyacyl-CoA:NADP+ oxidoreductase | H+ + NADPH + 3-Oxodecanoyl-CoA <=> NADP + (R)-Hydroxydecanoyl-CoA | cytosol | 1.1.1.36 | CP012938_1_2075 or CP012938_1_3838 or CP012938_1_4009 | -
(R)-Hydroxyacyl-CoA:NADP oxidoreductase | H+ + NADPH + 3-Oxododecanoyl-CoA <=> NADP + (R)-3-Hydroxydodecanoyl-CoA | cytosol | 1.1.1.36 | CP012938_1_2075 or CP012938_1_3838 or CP012938_1_4009 | -
(3R)-3-Hydroxyacyl-CoA:NADP+ oxidoreductase | H+ + NADPH + 3-Oxotetradecanoyl-CoA <=> NADP + (R)-3-hydroxytetradecanoyl-coa | cytosol | 1.1.1.36 | CP012938_1_2075 or CP012938_1_3838 or CP012938_1_4009 | -
(3R)-3-Hydroxyacyl-CoA:NADP+ oxidoreductase | H+ + NADPH + 3-Oxohexanoyl-CoA <=> NADP + (R)-Hydroxyhexanoyl-CoA | cytosol | 1.1.1.36 | CP012938_1_2075 or CP012938_1_3838 or CP012938_1_4009 | -
(3R)-3-Hydroxyacyl-CoA:NADP+ oxidoreductase | H+ + NADPH + 3-Oxooctanoyl-CoA <=> NADP + (R)-Hydroxyoctanoyl-CoA | cytosol | 1.1.1.36 | CP012938_1_2075 or CP012938_1_3838 or CP012938_1_4009 | -

Subsystem: 4-oxopentanoate degradation